Aminosugar metabolism in Escherichia coli KTE146
Subsystem of AGORA2 Escherichia coli KTE146, a genome-scale metabolic model of Escherichia coli KTE146, version 2.01. It holds 18 reactions and 32 genes.

- N-acetylneuraminate → N-acetyl-D-mannosamine + Pyruvate in the cytosol. N-Acetylneuraminate lyase (EC 4.1.3.3), encoded by (WP_000224714.1 or A311_RS04015) or (WP_000224714.1 or A311_RS04015).
- N-acetyl-D-mannosamine + ATP → N-acetyl-D-mannosamine 6-phosphate(2-) + ADP + H+ in the cytosol. N-Acetyl-D-Mannosamine Kinase (EC 2.7.1.60), encoded by A311_RS04030 or WP_001603864.1.
- N-acetyl-D-mannosamine 6-phosphate(2-) ⇌ N-acetyl-D-glucosamine 6-phosphate(2-) in the cytosol. N-acetylmannosamine 6-phosphate epimerase (EC 5.1.3.9), encoded by A311_RS04025.
- N-acetyl-D-glucosamine 6-phosphate(2-) ⇌ N-Acetyl-D-glucosamine 1-phosphate in the cytosol. Phosphoacetylglucosamine Mutase (EC 5.4.2.3), encoded by WP_001603919.1 or WP_000816471.1 or A311_RS21555.
- N-Acetyl-D-glucosamine 1-phosphate + H+ + UTP → Diphosphate + UDP-N-acetyl-alpha-D-glucosamine(2-) in the cytosol. UDP-N-Acetylglucosamine Diphosphorylase (EC 2.7.7.23), encoded by 1182725.3.4863_5_4.peg.
- UDP-N-acetyl-alpha-D-glucosamine(2-) ⇌ UDP-N-acetyl-D-mannosamine in the cytosol. UDP-N-acetylglucosamine 2-epimerase (EC 5.1.3.14), encoded by A311_RS00955 or WP_001306792.1.
- H2O + 2 NAD+ + UDP-N-acetyl-D-mannosamine → 3 H+ + 2 NADH + UDP-N-acetyl-D-mannosaminouronate in the cytosol. UDP-N-acetyl-D-mannosamine oxidoreductase (EC 1.1.1.336), encoded by A311_RS00950 or WP_000006621.1.
- H2O + UDP-N-acetyl-alpha-D-glucosamine(2-) ⇌ N-acetyl-D-mannosamine + H+ + UDP in the cytosol. UDP-N-acetyl-D-glucosamine 2-epimerase (Hydrolysis) (EC 3.2.1.183, 5.1.3.14, 5.1.3.7), encoded by WP_001306792.1 or A311_RS00955.
- N-acetyl-D-mannosamine + phosphate ⇌ N-acetyl-D-mannosamine 6-phosphate(2-) + H2O in the cytosol. N-Acetyl-D-mannosamine 6-phosphate hydrolase, encoded by WP_001309561.1.
- UDP-N-acetyl-alpha-D-glucosamine(2-) ⇌ UDP-N-acetyl-D-galactosamine(2-) in the cytosol. UDP-N-Acetylglucosamine 4-Epimerase (EC 5.1.3.7), encoded by A311_RS17705 or (A311_RS11105 or A311_RS11045 or A311_RS17705 or WP_001601962.1).
- (R)-3-Hydroxytetradecanoyl-[acyl-carrier protein] + UDP-N-acetyl-alpha-D-glucosamine(2-) ⇌ acyl carrier protein + UDP-3-O-(3-hydroxytetradecanoyl)-N-acetylglucosamine in the cytosol. UDP-N-acetylglucosamine acyltransferase (EC 2.3.1.129), encoded by WP_000565966.1 or A311_RS20560.
- Phosphoenolpyruvate + UDP-N-acetyl-alpha-D-glucosamine(2-) ⇌ phosphate + UDP-N-acetyl-3-O-(1-carboxyvinyl)-D-glucosamine in the cytosol. UDP-N-acetylglucosamine 1-carboxyvinyltransferase (EC 2.5.1.7), encoded by WP_001603857.1 or A311_RS04165.
- N-acetyl-D-glucosamine 6-phosphate(2-) + H2O → Acetate + D-Glucosamine 6-phosphate in the cytosol. N-Acetylglucosamine-6-Phosphate Deacetylase (EC 3.5.1.25), encoded by WP_001601888.1 or WP_001603834.1 or A311_RS18140.
- D-Glucosamine 6-phosphate + H2O → D-Fructose 6-phosphate + Ammonium in the cytosol. Glucosamine-6-Phosphate Deaminase (EC 3.5.99.6), encoded by A311_RS18135 or WP_001237072.1 or WP_001603841.1.
- D-Fructose 6-phosphate + L-glutamine → D-Glucosamine 6-phosphate + L-glutamate in the cytosol. Glutamine-Fructose-6-Phosphate Transaminase (EC 2.6.1.16), encoded by 1182725.3.4862.peg.
- N,N-diacetylchitobiose + H2O ⇌ 2 N-acetyl-D-glucosamine in the cytosol. Hexosaminidase (EC 3.2.1.52), encoded by WP_000529284.1.
- UDP-glucosamine ⇌ UDP-galactosamine in the cytosol. UDPglucosamine 4-epimerase, encoded by A311_RS17705 or WP_001601962.1 or A311_RS11105 or A311_RS11045.
- ATP + D-Glucosamine → ADP + D-Glucosamine 6-phosphate + H+ in the cytosol. Hexokinase (D-Glucosamine:ATP) (EC 2.7.1.1, 2.7.1.8), encoded by WP_001208123.1 or A311_RS10420.

Genes: WP_001603919.1, WP_000816471.1, A311_RS21555, WP_000224714.1, A311_RS04015, WP_001601888.1, WP_001603834.1, A311_RS18140, WP_000529284.1, A311_RS04025, A311_RS04030, WP_001603864.1, WP_001309561.1, A311_RS17705, WP_001601962.1, A311_RS11105, A311_RS11045, A311_RS18135, WP_001237072.1, WP_001603841.1, 1182725.3.4862.peg, WP_001208123.1, A311_RS10420, A311_RS00950, WP_000006621.1, A311_RS00955, WP_001306792.1, WP_000565966.1, A311_RS20560, WP_001603857.1, A311_RS04165, 1182725.3.4863_5_4.peg